AGORA 1.03 Escherichia sp. 3_2_53FAA: genome-scale metabolic model of Escherichia sp. 3_2_53FAA
AGORA reconstructs the metabolism of human gut microbes semi-automatically (Magnusdottir et al. 2017, PMID 27893703).

The model has 1740 reactions, 1308 metabolites and 1254 genes. Metabolites by compartment: cytosol 1116, extracellular space 192.

Subsystems (reactions, genes):
- Glycerophospholipid metabolism: 231, 33
- Transport, extracellular: 229, 257
- Exchange/demand reaction: 210, 110
- Fatty acid synthesis: 136, 18
- Nucleotide interconversion: 79, 50
- Glycolysis/gluconeogenesis: 36, 50
- Cell wall biosynthesis: 34, 22
- Arginine and proline metabolism: 33, 36
- Pentose phosphate pathway: 30, 32
- Reactions with no subsystem: 30, 70
- Folate metabolism: 27, 17
- Valine, leucine, and isoleucine metabolism: 26, 26
- Lipopolysaccharide biosynthesis: 26, 26
- Citric acid cycle: 25, 35
- Pyruvate metabolism: 25, 47
- Pyrimidine synthesis: 25, 17
- Glycine, serine, alanine, and threonine metabolism: 23, 28
- NAD metabolism: 21, 19
- Purine catabolism: 20, 21
- Biotin metabolism: 19, 12
- Methionine and cysteine metabolism: 19, 20
- Starch and sucrose metabolism: 19, 15
- Peptide metabolism: 18, 8
- Fructose and mannose metabolism: 18, 22
- Glyoxylate and dicarboxylate metabolism: 18, 25
- Pentose and glucuronate interconversions: 17, 21
- Ubiquinone and other terpenoid-quinone biosynthesis: 15, 15
- Vitamin B6 metabolism: 14, 12
- Aminosugar metabolism: 14, 17
- Vitamin B2 metabolism: 14, 17
- Terpenoid backbone biosynthesis: 14, 8
- Pyrimidine catabolism: 14, 12
- Vitamin B12 metabolism: 13, 7
- Purine synthesis: 13, 12
- Fatty acid oxidation: 12, 12
- Histidine metabolism: 12, 8
- Phenylalanine metabolism: 12, 17
- Glutamate metabolism: 11, 13
- Tryptophan metabolism: 11, 11
- CoA synthesis: 11, 10
- Alanine and aspartate metabolism: 10, 17
- Lysine metabolism: 10, 11
- Sulfur metabolism: 10, 16
- Nitrogen metabolism: 10, 25
- Galactose metabolism: 10, 17
- Propanoate metabolism: 9, 17
- Thiamine metabolism: 9, 10
- Heme synthesis: 9, 8
- Butanoate metabolism: 8, 12
- Glutathione metabolism: 8, 14
- Ascorbate and aldarate metabolism: 7, 7
- Urea cycle: 7, 8
- Others: 5, 4
- Unassigned: 5, 4
- Nucleotide salvage pathway: 4, 4
- Plant polysaccharide degradation: 4, 1
- Tyrosine metabolism: 4, 2
- Bile acid metabolism: 3, 1
- beta-Alanine metabolism: 3, 3
- Oxidative phosphorylation: 3, 5
- Tetrahydrobiopterin metabolism: 3, 2
- Cholesterol metabolism: 3, 1
- Inositol phosphate metabolism: 3, 1
- ROS detoxification: 3, 6
- Methane metabolism: 2, 1
- Miscellaneous: 2, 1
- Biosynthesis of siderophore group nonribosomal peptides: 2, 3
- Nucleotide sugar metabolism: 2, 6
- tRNA Charging: 2, 2
- Aminobenzoate degradation: 1, 1
- Tropane, piperidine and pyridine alkaloid biosynthesis: 1, 0
- Squalene and cholesterol synthesis: 1, 1
- Lipoate metabolism: 1, 2
- Selenoamino acid metabolism: 1, 1
- Naphthalene degradation: 1, 4

Biomass reaction biomass525: 0.0078094 acyl carrier protein + 0.092476 Peptidoglycan polymer (n subunits) + 0.50006 L-alanine + 0.0078094 S-Adenosyl-L-methionine + 0.28827 L-argininium(1+) + 0.23468 L-asparagine + 0.23468 L-aspartate(1-) + 40.1701 ATP + 0.0078094 calcium(2+) + 0.0078094 Chloride + 0.0078094 Coenzyme A + 0.0078094 Co2+ + 0.12988 CTP + 0.0078094 Cu2+ + 0.08898 L-cysteine + 0.011747 dATP + 0.011747 dCTP + 0.011747 dGTP + DNA replication + 0.011747 dTTP + 0.0078094 Flavin adenine dinucleotide oxidized + 0.0078094 Fe2+ + 0.0078094 Fe3+ + 0.25601 L-glutamine + 0.25601 L-glutamate(1-) + 0.5958 Glycine + 0.2091 GTP + 34.7965 Water + 0.092623 L-histidine + 0.28255 L-isoleucine + 0.0078094 potassium + 0.43866 L-leucine + 0.33355 L-lysinium(1+) + 0.14934 L-methionine + 0.0078094 magnesium + 0.0078094 Mn2+ + 0.0078094 Nicotinamide adenine dinucleotide + 0.0078094 Nicotinamide adenine dinucleotide phosphate + 0.18056 L-phenylalanine + 0.21543 L-proline + Protein biosynthesis + 0.0078094 Pyridoxal 5-phosphate + 0.0078094 Riboflavin + RNA transcription + 0.2097 L-serine + 0.0078094 sulfate + 0.24665 L-threonine + 0.055157 L-tryptophan + 0.13425 L-tyrosine + 0.092476 Undecaprenyl diphosphate + 0.14027 UTP + 0.4116 L-valine + 0.0078094 Zinc => 0.092476 Peptidoglycan polymer (n-1 subunits) + 40 ADP + 0.0078094 apoprotein + Produced biomass + 40 proton + 39.9922 hydrogenphosphate + 0.6024 Diphosphate